Stanieria-Cyanosphaera (paromita98/RECONSTRUCTION-OF-GENOME-SCALE-METABOLIC-MODEL): purine nucleobases degradation I (anaerobic)
Organism: Stanieria cyanosphaera
3 reactions and 3 genes.

reaction | equation | compartment | EC | gene rule | PMID
ATP:acetate phosphotransferase | ATP + Acetate ⇌ ADP + Acetylphosphate | cytosol | 2.7.2.1 | NC_019748_1_1037793_1036588 | -
5,10-Methenyltetrahydrofolate 5-hydrolase(decyclizing) | H2O + 5-10-Methenyltetrahydrofolate ⇌ H+ + 10-Formyltetrahydrofolate | cytosol | 3.5.4.9 | NC_019748_1_1893762_1892908 | -
10-Formyltetrahydrofolate amidohydrolase | H2O + 10-Formyltetrahydrofolate → H+ + Formate + Tetrahydrofolate | cytosol | 3.5.1.10 | NC_019748_1_795248_796075 | -

Genes: NC_019748_1_1037793_1036588, NC_019748_1_795248_796075, NC_019748_1_1893762_1892908